# Metabolic pathways - Candidatus Protofrankia datiscae (part 3 of 7)
KEGG pathway fsy01100
Organism: Candidatus Protofrankia datiscae (Prokaryotes > Bacteria > Actinomycetota > Protofrankia)
Derived from the reference map by orthology, which does not show that the pathway is active here.

Tetrahydrofolate biosynthesis, GTP => THF (module M00126, partly present):
(4) 2,5-Diamino-6-(5'-triphosphoryl-3',4'-trihydroxy-2'-oxopentyl)-amino-4-oxopyrimidine <=> 7,8-Dihydroneopterin 3'-triphosphate. 7,8-Dihydroneopterin 3'-triphosphate + H2O <=> 2,5-Diamino-6-(5'-triphosphoryl-3',4'-trihydroxy-2'-oxopentyl)-amino-4-oxopyrimidine (R04639, EC 3.5.4.16). Catalysed by GTP cyclohydrolase IA: FsymDg_0673.
(5) 7,8-Dihydroneopterin 3'-triphosphate <=> Dihydroneopterin phosphate. Reaction R04638. No gene is listed for this step.
(6) Dihydroneopterin phosphate <=> 7,8-Dihydroneopterin. Reaction R04621. No gene is listed for this step.
- Alternative to steps 5-6: 7,8-Dihydroneopterin 3'-triphosphate <=> 7,8-Dihydroneopterin. 7,8-Dihydroneopterin 3'-triphosphate + 3 H2O <=> 7,8-Dihydroneopterin + 3 Orthophosphate (R04620, EC 3.1.3.1). Catalysed by alkaline phosphatase D: FsymDg_0860.
(7) 7,8-Dihydroneopterin <=> 6-(Hydroxymethyl)-7,8-dihydropterin. 7,8-Dihydroneopterin <=> Glycolaldehyde + 6-(Hydroxymethyl)-7,8-dihydropterin (R03504, EC 4.1.2.25). Catalysed by 7,8-dihydroneopterin aldolase/epimerase/oxygenase: FsymDg_0238.
(8) 6-(Hydroxymethyl)-7,8-dihydropterin <=> 6-Hydroxymethyl-7,8-dihydropterin diphosphate. ATP + 6-(Hydroxymethyl)-7,8-dihydropterin <=> AMP + 6-Hydroxymethyl-7,8-dihydropterin diphosphate (R03503, EC 2.7.6.3). Catalysed by 2-amino-4-hydroxy-6-hydroxymethyldihydropteridine diphosphokinase: FsymDg_0239.
(9) From the product of step 7: 6-(Hydroxymethyl)-7,8-dihydropterin <=> Dihydropteroate. 6-(Hydroxymethyl)-7,8-dihydropterin + 4-Aminobenzoate <=> Dihydropteroate + H2O (R03066, EC 2.5.1.15). Catalysed by dihydropteroate synthase: FsymDg_0237.
(10) From the product of step 8: 6-Hydroxymethyl-7,8-dihydropterin diphosphate <=> Dihydropteroate. 6-Hydroxymethyl-7,8-dihydropterin diphosphate + 4-Aminobenzoate <=> Diphosphate + Dihydropteroate (R03067, EC 2.5.1.15). Catalysed by dihydropteroate synthase: FsymDg_0237.
(11) Dihydropteroate <=> Dihydrofolate. ATP + Dihydropteroate + L-Glutamate <=> ADP + Orthophosphate + Dihydrofolate (R02237, EC 6.3.2.12, 6.3.2.17). Catalysed by dihydrofolate synthase / folylpolyglutamate synthase: FsymDg_1522.
(12) Dihydrofolate <=> Tetrahydrofolate. Reaction R00936 or R00939. No gene is listed for this step.

De novo purine biosynthesis, PRPP + glutamine => IMP (module M00048, partly present):
(1) 5-Phospho-alpha-D-ribose 1-diphosphate + L-Glutamine <=> 5-Phosphoribosylamine. 5-Phosphoribosylamine + Diphosphate + L-Glutamate <=> L-Glutamine + 5-Phospho-alpha-D-ribose 1-diphosphate + H2O (R01072, EC 2.4.2.14). Catalysed by amidophosphoribosyltransferase: FsymDg_0273.
(2) 5-Phosphoribosylamine <=> 5'-Phosphoribosylglycinamide. ATP + 5-Phosphoribosylamine + Glycine <=> ADP + Orthophosphate + 5'-Phosphoribosylglycinamide (R04144, EC 6.3.4.13). Catalysed by phosphoribosylamine---glycine ligase: FsymDg_4386.
(3) 5'-Phosphoribosylglycinamide <=> 5'-Phosphoribosyl-N-formylglycinamide. 10-Formyltetrahydrofolate + 5'-Phosphoribosylglycinamide <=> Tetrahydrofolate + 5'-Phosphoribosyl-N-formylglycinamide (R04325, EC 2.1.2.2). Catalysed by phosphoribosylglycinamide formyltransferase 1: FsymDg_3890.
(4) 5'-Phosphoribosyl-N-formylglycinamide <=> 2-(Formamido)-N1-(5'-phosphoribosyl)acetamidine. ATP + 5'-Phosphoribosyl-N-formylglycinamide + L-Glutamine + H2O <=> ADP + Orthophosphate + 2-(Formamido)-N1-(5'-phosphoribosyl)acetamidine + L-Glutamate (R04463, EC 6.3.5.3). Catalysed by phosphoribosylformylglycinamidine synthase subunit PurS: FsymDg_0163; phosphoribosylformylglycinamidine synthase subunit PurQ / glutaminase: FsymDg_0148; phosphoribosylformylglycinamidine synthase subunit PurL: FsymDg_0151.
(5) 2-(Formamido)-N1-(5'-phosphoribosyl)acetamidine <=> Aminoimidazole ribotide. ATP + 2-(Formamido)-N1-(5'-phosphoribosyl)acetamidine <=> ADP + Orthophosphate + Aminoimidazole ribotide (R04208, EC 6.3.3.1). Catalysed by phosphoribosylformylglycinamidine cyclo-ligase: FsymDg_0274.
(6) Aminoimidazole ribotide <=> 5-Carboxyamino-1-(5-phospho-D-ribosyl)imidazole. Reaction R07404. No gene is listed for this step.
(7) 5-Carboxyamino-1-(5-phospho-D-ribosyl)imidazole <=> 1-(5-Phospho-D-ribosyl)-5-amino-4-imidazolecarboxylate (R07405, EC 5.4.99.18). Catalysed by 5-(carboxyamino)imidazole ribonucleotide mutase: FsymDg_4387.
(8) 1-(5-Phospho-D-ribosyl)-5-amino-4-imidazolecarboxylate <=> 1-(5'-Phosphoribosyl)-5-amino-4-(N-succinocarboxamide)-imidazole. ATP + 1-(5-Phospho-D-ribosyl)-5-amino-4-imidazolecarboxylate + L-Aspartate <=> ADP + Orthophosphate + 1-(5'-Phosphoribosyl)-5-amino-4-(N-succinocarboxamide)-imidazole (R04591, EC 6.3.2.6). Catalysed by phosphoribosylaminoimidazole-succinocarboxamide synthase: FsymDg_4389.
(9) 1-(5'-Phosphoribosyl)-5-amino-4-(N-succinocarboxamide)-imidazole <=> 1-(5'-Phosphoribosyl)-5-amino-4-imidazolecarboxamide. 1-(5'-Phosphoribosyl)-5-amino-4-(N-succinocarboxamide)-imidazole <=> Fumarate + 1-(5'-Phosphoribosyl)-5-amino-4-imidazolecarboxamide (R04559, EC 4.3.2.2). Catalysed by adenylosuccinate lyase: FsymDg_4388.
(10) 1-(5'-Phosphoribosyl)-5-amino-4-imidazolecarboxamide <=> 1-(5'-Phosphoribosyl)-5-formamido-4-imidazolecarboxamide. 10-Formyltetrahydrofolate + 1-(5'-Phosphoribosyl)-5-amino-4-imidazolecarboxamide <=> Tetrahydrofolate + 1-(5'-Phosphoribosyl)-5-formamido-4-imidazolecarboxamide (R04560, EC 2.1.2.3). Catalysed by phosphoribosylaminoimidazolecarboxamide formyltransferase / IMP cyclohydrolase: FsymDg_3889.
(11) 1-(5'-Phosphoribosyl)-5-formamido-4-imidazolecarboxamide <=> IMP. IMP + H2O <=> 1-(5'-Phosphoribosyl)-5-formamido-4-imidazolecarboxamide (R01127, EC 3.5.4.10). Catalysed by phosphoribosylaminoimidazolecarboxamide formyltransferase / IMP cyclohydrolase: FsymDg_3889.

Heme biosynthesis, plants and bacteria, glutamate => heme (module M00121, partly present):
(1) L-Glutamate <=> L-Glutamyl-tRNA(Glu). tRNA(Glu) + L-Glutamate + ATP <=> L-Glutamyl-tRNA(Glu) + Diphosphate + AMP (R05578, EC 6.1.1.17). Catalysed by glutamyl-tRNA synthetase: FsymDg_3772.
(2) L-Glutamyl-tRNA(Glu) <=> (S)-4-Amino-5-oxopentanoate. L-Glutamyl-tRNA(Glu) + NADPH + H+ <=> (S)-4-Amino-5-oxopentanoate + tRNA(Glu) + NADP+ (R04109, EC 1.2.1.70). Catalysed by glutamyl-tRNA reductase: FsymDg_4050.
(3) (S)-4-Amino-5-oxopentanoate <=> 5-Aminolevulinate. 5-Aminolevulinate <=> (S)-4-Amino-5-oxopentanoate (R02272, EC 5.4.3.8). Catalysed by glutamate-1-semialdehyde 2,1-aminomutase: FsymDg_0955, FsymDg_4039.
(4) 5-Aminolevulinate <=> Porphobilinogen. 2 5-Aminolevulinate <=> Porphobilinogen + 2 H2O (R00036, EC 4.2.1.24). Catalysed by porphobilinogen synthase: FsymDg_4047.
(5) Porphobilinogen <=> Hydroxymethylbilane. 4 Porphobilinogen + H2O <=> Hydroxymethylbilane + 4 Ammonia (R00084, EC 2.5.1.61). Catalysed by hydroxymethylbilane synthase: FsymDg_2162.
(6) Hydroxymethylbilane <=> Uroporphyrinogen III. Hydroxymethylbilane <=> Uroporphyrinogen III + H2O (R03165, EC 4.2.1.75). Catalysed by uroporphyrinogen III methyltransferase / synthase: FsymDg_4015, FsymDg_4048.
(7) Uroporphyrinogen III <=> Coproporphyrinogen III. Uroporphyrinogen III <=> Coproporphyrinogen III + 4 CO2 (R03197, EC 4.1.1.37). Catalysed by uroporphyrinogen decarboxylase: FsymDg_1823.
(8) Coproporphyrinogen III <=> Protoporphyrinogen IX. Reaction R03220 or R06895. No gene is listed for this step.
(9) Protoporphyrinogen IX <=> Protoporphyrin. Protoporphyrinogen IX + 3 Oxygen <=> Protoporphyrin + 3 Hydrogen peroxide (R03222, EC 1.3.3.4). Catalysed by protoporphyrinogen/coproporphyrinogen III oxidase: FsymDg_1824.
(10) Protoporphyrin <=> Heme. Protoporphyrin + Fe2+ <=> Heme + 2 H+ (R00310, EC 4.98.1.1). Catalysed by protoporphyrin/coproporphyrin ferrochelatase: FsymDg_1771.

Cobalamin biosynthesis, aerobic, uroporphyrinogen III => precorrin 2 => cobyrinate a,c-diamide (module M00925, partly present):
(1) Uroporphyrinogen III <=> Precorrin 2. Reaction R03194 (FsymDg_1136, FsymDg_4015, FsymDg_4048), as in step 1 of module M00924.
(2) Precorrin 2 <=> Precorrin 3A. S-Adenosyl-L-methionine + Precorrin 2 <=> S-Adenosyl-L-homocysteine + Precorrin 3A + H+ (R03948, EC 2.1.1.130). Catalysed by precorrin-2/cobalt-factor-2 C20-methyltransferase: FsymDg_2352.
(3) Precorrin 3A <=> Precorrin 3B. Reaction R05217. No gene is listed for this step.
(4) Precorrin 3B <=> Precorrin 4. S-Adenosyl-L-methionine + Precorrin 3B <=> S-Adenosyl-L-homocysteine + Precorrin 4 (R05180, EC 2.1.1.131). Catalysed by cobalt-precorrin 5A hydrolase / cobalt-factor III methyltransferase / precorrin-3B C17-methyltransferase: FsymDg_2354.
(5) Precorrin 4 <=> Precorrin 5. S-Adenosyl-L-methionine + Precorrin 4 <=> S-Adenosyl-L-homocysteine + Precorrin 5 (R05181, EC 2.1.1.133). Catalysed by precorrin-4/cobalt-precorrin-4 C11-methyltransferase: FsymDg_2353.
(6) Precorrin 5 <=> Precorrin 6X. Reaction R05219. No gene is listed for this step.
(7) Precorrin 6X <=> Precorrin 6Y. Precorrin 6Y + NADP+ <=> Precorrin 6X + NADPH + H+ (R05150, EC 1.3.1.54). Catalysed by precorrin-6A/cobalt-precorrin-6A reductase: FsymDg_1212.
(8) Precorrin 6Y <=> Precorrin 8X. 2 S-Adenosyl-L-methionine + Precorrin 6Y <=> 2 S-Adenosyl-L-homocysteine + Precorrin 8X + CO2 (R05149, EC 2.1.1.132). Catalysed by precorrin-6B C5,15-methyltransferase / cobalt-precorrin-6B C5,C15-methyltransferase: FsymDg_1214.
(9) Precorrin 8X <=> Hydrogenobyrinate (R05177, EC 5.4.99.61). Catalysed by precorrin-8X/cobalt-precorrin-8 methylmutase: FsymDg_1213.
(10) Hydrogenobyrinate <=> Hydrogenobyrinate a,c diamide. Hydrogenobyrinate + 2 L-Glutamine + 2 ATP + 2 H2O <=> Hydrogenobyrinate a,c diamide + 2 Orthophosphate + 2 L-Glutamate + 2 ADP (R05224, EC 6.3.5.9). Catalysed by cobyrinic acid a,c-diamide synthase: FsymDg_2351.
(11) Hydrogenobyrinate a,c diamide <=> Cob(II)yrinate a,c diamide. Hydrogenobyrinate a,c diamide + Cobalt ion + ATP + H2O <=> Cob(II)yrinate a,c diamide + Orthophosphate + ADP + H+ (R05227, EC 6.6.1.2). Catalysed by cobaltochelatase CobN: FsymDg_2310.

Riboflavin biosynthesis, plants and bacteria, GTP => riboflavin/FMN/FAD (module M00125, partly present):
(1) GTP <=> 2,5-Diamino-6-(5-phospho-D-ribosylamino)pyrimidin-4(3H)-one. GTP + 4 H2O <=> Formate + 2,5-Diamino-6-(5-phospho-D-ribosylamino)pyrimidin-4(3H)-one + 2 Orthophosphate (R00425, EC 3.5.4.25). Catalysed by 3,4-dihydroxy 2-butanone 4-phosphate synthase / GTP cyclohydrolase II: FsymDg_3298.
(2) 2,5-Diamino-6-(5-phospho-D-ribosylamino)pyrimidin-4(3H)-one <=> 5-Amino-6-(5'-phosphoribosylamino)uracil. 2,5-Diamino-6-(5-phospho-D-ribosylamino)pyrimidin-4(3H)-one + H2O <=> 5-Amino-6-(5'-phosphoribosylamino)uracil + Ammonia (R03459, EC 3.5.4.26). Catalysed by diaminohydroxyphosphoribosylaminopyrimidine deaminase / 5-amino-6-(5-phosphoribosylamino)uracil reductase: FsymDg_3300.
(3) 5-Amino-6-(5'-phosphoribosylamino)uracil <=> 5-Amino-6-(5'-phospho-D-ribitylamino)uracil. 5-Amino-6-(5'-phospho-D-ribitylamino)uracil + NADP+ <=> 5-Amino-6-(5'-phosphoribosylamino)uracil + NADPH + H+ (R03458, EC 1.1.1.193). Catalysed by diaminohydroxyphosphoribosylaminopyrimidine deaminase / 5-amino-6-(5-phosphoribosylamino)uracil reductase: FsymDg_3300.
(4) 5-Amino-6-(5'-phospho-D-ribitylamino)uracil <=> 5-Amino-6-(1-D-ribitylamino)uracil. Reaction R07280. No gene is listed for this step.
(5) New starting compound: D-Ribulose 5-phosphate <=> L-3,4-Dihydroxybutan-2-one 4-phosphate. D-Ribulose 5-phosphate <=> L-3,4-Dihydroxybutan-2-one 4-phosphate + Formate (R07281, EC 4.1.99.12). Catalysed by 3,4-dihydroxy 2-butanone 4-phosphate synthase / GTP cyclohydrolase II: FsymDg_3298.
(6) 5-Amino-6-(1-D-ribitylamino)uracil + L-3,4-Dihydroxybutan-2-one 4-phosphate <=> 6,7-Dimethyl-8-(D-ribityl)lumazine. 5-Amino-6-(1-D-ribitylamino)uracil + L-3,4-Dihydroxybutan-2-one 4-phosphate <=> 6,7-Dimethyl-8-(D-ribityl)lumazine + 2 H2O + Orthophosphate (R04457, EC 2.5.1.78). Catalysed by 6,7-dimethyl-8-ribityllumazine synthase: FsymDg_3297.
(7) 6,7-Dimethyl-8-(D-ribityl)lumazine <=> Riboflavin. 2 6,7-Dimethyl-8-(D-ribityl)lumazine <=> Riboflavin + 5-Amino-6-(1-D-ribitylamino)uracil (R00066, EC 2.5.1.9). Catalysed by riboflavin synthase: FsymDg_3299.
(8) Riboflavin <=> FMN. ATP + Riboflavin <=> ADP + FMN (R00549, EC 2.7.1.26). Catalysed by riboflavin kinase / FMN adenylyltransferase: FsymDg_3635.
(9) FMN <=> FAD. ATP + FMN <=> Diphosphate + FAD (R00161, EC 2.7.7.2). Catalysed by riboflavin kinase / FMN adenylyltransferase: FsymDg_3635.

Deoxyribonucleotide biosynthesis, ADP/GDP/CDP/UDP => dATP/dGTP/dCTP/dUTP (module M00053, partly present):
(1) ADP <=> dADP. dADP + Thioredoxin disulfide + H2O <=> Thioredoxin + ADP (R02017, EC 1.17.4.1). Catalysed by ribonucleoside-diphosphate reductase alpha chain: FsymDg_3598.
(2) dADP <=> dATP. ATP + dADP <=> ADP + dATP (R01137, EC 2.7.4.6). Catalysed by nucleoside-diphosphate kinase: FsymDg_1523.
(3) New starting compound: GDP <=> dGDP. dGDP + Thioredoxin disulfide + H2O <=> GDP + Thioredoxin (R02019, EC 1.17.4.1). Catalysed by ribonucleoside-diphosphate reductase alpha chain: FsymDg_3598.
(4) dGDP <=> dGTP. ATP + dGDP <=> ADP + dGTP (R01857, EC 2.7.4.6). Catalysed by nucleoside-diphosphate kinase: FsymDg_1523.
(5) New starting compound: CDP <=> dCDP. dCDP + Thioredoxin disulfide + H2O <=> Thioredoxin + CDP (R02024, EC 1.17.4.1). Catalysed by ribonucleoside-diphosphate reductase alpha chain: FsymDg_3598.
(6) dCDP <=> dCTP. ATP + dCDP <=> ADP + dCTP (R02326, EC 2.7.4.6). Catalysed by nucleoside-diphosphate kinase: FsymDg_1523.
(7) New starting compound: UDP <=> dUDP. dUDP + Thioredoxin disulfide + H2O <=> Thioredoxin + UDP (R02018, EC 1.17.4.1). Catalysed by ribonucleoside-diphosphate reductase alpha chain: FsymDg_3598.
(8) dUDP <=> dUTP. ATP + dUDP <=> ADP + dUTP (R02331, EC 2.7.4.6). Catalysed by nucleoside-diphosphate kinase: FsymDg_1523.

Methionine biosynthesis, aspartate => homoserine => methionine (module M00017, partly present):
(1) L-Aspartate <=> 4-Phospho-L-aspartate. Reaction R00480 (FsymDg_0585), as in step 1 of module M00016.
(2) 4-Phospho-L-aspartate <=> L-Aspartate 4-semialdehyde. Reaction R02291 (FsymDg_0584), as in step 2 of module M00016.
(3) L-Aspartate 4-semialdehyde <=> L-Homoserine. Reaction R01773 (FsymDg_3861), as in step 3 of module M00018. Alternatively: Reaction R01775 (FsymDg_3861), as in step 3 of module M00018.
(4) L-Homoserine <=> O-Succinyl-L-homoserine. Succinyl-CoA + L-Homoserine <=> CoA + O-Succinyl-L-homoserine (R01777, EC 2.3.1.46). Catalysed by homoserine O-acetyltransferase/O-succinyltransferase: FsymDg_3573.
(5) O-Succinyl-L-homoserine <=> L-Cystathionine. O-Succinyl-L-homoserine + L-Cysteine <=> L-Cystathionine + Succinate (R03260, EC 2.5.1.48). Catalysed by cystathionine gamma-synthase: FsymDg_0713.
(6) From the product of step 3: L-Homoserine <=> O-Phospho-L-homoserine. Reaction R01771 (FsymDg_3859), as in step 4 of module M00018.
(7) O-Phospho-L-homoserine <=> L-Cystathionine. Reaction R13363. No gene is listed for this step.
(8) L-Cystathionine <=> L-Homocysteine. Reaction R01286. No gene is listed for this step.
(9) L-Homocysteine <=> L-Methionine. 5-Methyltetrahydrofolate + L-Homocysteine <=> Tetrahydrofolate + L-Methionine (R00946, EC 2.1.1.13). Catalysed by 5-methyltetrahydrofolate--homocysteine methyltransferase: FsymDg_2275.

Heme biosynthesis, bacteria, glutamyl-tRNA => coproporphyrin III => heme (module M00926, partly present):
(1) L-Glutamyl-tRNA(Glu) <=> (S)-4-Amino-5-oxopentanoate. Reaction R04109 (FsymDg_4050), as in step 2 of module M00121.
(2) (S)-4-Amino-5-oxopentanoate <=> 5-Aminolevulinate. Reaction R02272 (FsymDg_0955, FsymDg_4039), as in step 3 of module M00121.
(3) 5-Aminolevulinate <=> Porphobilinogen. Reaction R00036 (FsymDg_4047), as in step 4 of module M00121.
(4) Porphobilinogen <=> Hydroxymethylbilane. Reaction R00084 (FsymDg_2162), as in step 5 of module M00121.
(5) Hydroxymethylbilane <=> Uroporphyrinogen III. Reaction R03165 (FsymDg_4015, FsymDg_4048), as in step 6 of module M00121.
(6) Uroporphyrinogen III <=> Coproporphyrinogen III. Reaction R03197 (FsymDg_1823), as in step 7 of module M00121.
(7) Coproporphyrinogen III <=> Coproporphyrin III. Coproporphyrinogen III + 3 Oxygen <=> Coproporphyrin III + 3 Hydrogen peroxide (R04178, EC 1.3.3.15). Catalysed by protoporphyrinogen/coproporphyrinogen III oxidase: FsymDg_1824.
(8) Coproporphyrin III <=> Fe-coproporphyrin III. Fe-coproporphyrin III + 2 H+ <=> Coproporphyrin III + Fe2+ (R11329, EC 4.99.1.9). Catalysed by protoporphyrin/coproporphyrin ferrochelatase: FsymDg_1771.
(9) Fe-coproporphyrin III <=> Heme. Reaction R11522. No gene is listed for this step.

Methionine salvage pathway (module M00034, partly present):
(1) L-Methionine <=> S-Adenosyl-L-methionine. Orthophosphate + Diphosphate + S-Adenosyl-L-methionine <=> ATP + L-Methionine + H2O (R00177, EC 2.5.1.6). Catalysed by S-adenosylmethionine synthetase: FsymDg_0436, FsymDg_3309.
(2) S-Adenosyl-L-methionine <=> S-Adenosylmethioninamine. Reaction R00178. No gene is listed for this step.
(3) S-Adenosylmethioninamine <=> 5'-Methylthioadenosine. Reaction R01920. No gene is listed for this step.
(4) 5'-Methylthioadenosine <=> 5-Methylthio-D-ribose. 5'-Methylthioadenosine + H2O <=> Adenine + 5-Methylthio-D-ribose (R01401, EC 3.2.2.9). Catalysed by adenosylhomocysteine nucleosidase: FsymDg_1477.
(5) 5-Methylthio-D-ribose <=> S-Methyl-5-thio-D-ribose 1-phosphate. Reaction R04143. No gene is listed for this step.
- Alternative to steps 4-5: 5'-Methylthioadenosine <=> S-Methyl-5-thio-D-ribose 1-phosphate. 5'-Methylthioadenosine + Orthophosphate <=> Adenine + S-Methyl-5-thio-D-ribose 1-phosphate (R01402, EC 2.4.2.28). Catalysed by purine-nucleoside/S-methyl-5'-thioadenosine phosphorylase / adenosine deaminase: FsymDg_3108.
(6) S-Methyl-5-thio-D-ribose 1-phosphate <=> S-Methyl-5-thio-D-ribulose 1-phosphate (R04420, EC 5.3.1.23). Catalysed by methylthioribose-1-phosphate isomerase: FsymDg_0434.
(7) S-Methyl-5-thio-D-ribulose 1-phosphate <=> 2,3-Diketo-5-methylthiopentyl-1-phosphate. S-Methyl-5-thio-D-ribulose 1-phosphate <=> 2,3-Diketo-5-methylthiopentyl-1-phosphate + H2O (R07392, EC 4.2.1.109). Catalysed by methylthioribulose-1-phosphate dehydratase: FsymDg_0435.
(8) 2,3-Diketo-5-methylthiopentyl-1-phosphate <=> 2-Hydroxy-3-keto-5-methylthiopentenyl-1-phosphate. Reaction R07393. No gene is listed for this step.
(9) 2-Hydroxy-3-keto-5-methylthiopentenyl-1-phosphate <=> 1,2-Dihydroxy-5-(methylthio)pent-1-en-3-one. Reaction R07394. No gene is listed for this step.
- Alternative to steps 8-9: 2,3-Diketo-5-methylthiopentyl-1-phosphate <=> 1,2-Dihydroxy-5-(methylthio)pent-1-en-3-one. 2,3-Diketo-5-methylthiopentyl-1-phosphate + H2O <=> 1,2-Dihydroxy-5-(methylthio)pent-1-en-3-one + Orthophosphate (R07395, EC 3.1.3.77). Catalysed by enolase-phosphatase E1: FsymDg_0433.
(10) 1,2-Dihydroxy-5-(methylthio)pent-1-en-3-one <=> 4-Methylthio-2-oxobutanoic acid. 1,2-Dihydroxy-5-(methylthio)pent-1-en-3-one + Oxygen <=> 4-Methylthio-2-oxobutanoic acid + Formate (R07364, EC 1.13.11.54). Catalysed by 1,2-dihydroxy-3-keto-5-methylthiopentene dioxygenase: FsymDg_0432.
(11) 4-Methylthio-2-oxobutanoic acid => L-Methionine. Reaction R07396 or R12507. No gene is listed for this step.

Leucine degradation, leucine => acetoacetate + acetyl-CoA (module M00036, partly present):
(1) L-Leucine <=> 4-Methyl-2-oxopentanoate. L-Leucine + 2-Oxoglutarate <=> 4-Methyl-2-oxopentanoate + L-Glutamate (R01090, EC 2.6.1.42). Catalysed by branched-chain amino acid aminotransferase: FsymDg_3753.
(2) 4-Methyl-2-oxopentanoate + Enzyme N6-(lipoyl)lysine => [Dihydrolipoyllysine-residue (2-methylpropanoyl)transferase] S-(3-methylbutanoyl)dihydrolipoyllysine. 4-Methyl-2-oxopentanoate + Thiamin diphosphate <=> 3-Methyl-1-hydroxybutyl-ThPP + CO2 (R07601, EC 1.2.4.4). Catalysed by 2-oxoisovalerate dehydrogenase E1 component subunit alpha: FsymDg_4470; 2-oxoisovalerate dehydrogenase E1 component subunit beta: FsymDg_4471. Then: 3-Methyl-1-hydroxybutyl-ThPP + Enzyme N6-(lipoyl)lysine <=> [Dihydrolipoyllysine-residue (2-methylpropanoyl)transferase] S-(3-methylbutanoyl)dihydrolipoyllysine + Thiamin diphosphate (R07602, EC 1.2.4.4). Catalysed by 2-oxoisovalerate dehydrogenase E1 component subunit alpha: FsymDg_4470; 2-oxoisovalerate dehydrogenase E1 component subunit beta: FsymDg_4471.
(3) [Dihydrolipoyllysine-residue (2-methylpropanoyl)transferase] S-(3-methylbutanoyl)dihydrolipoyllysine <=> 3-Methylbutanoyl-CoA + Enzyme N6-(dihydrolipoyl)lysine. 3-Methylbutanoyl-CoA + Enzyme N6-(dihydrolipoyl)lysine <=> CoA + [Dihydrolipoyllysine-residue (2-methylpropanoyl)transferase] S-(3-methylbutanoyl)dihydrolipoyllysine (R04097, EC 2.3.1.168). Catalysed by 2-oxoisovalerate dehydrogenase E2 component (dihydrolipoyl transacylase): FsymDg_4472.
(4) Enzyme N6-(dihydrolipoyl)lysine <=> Enzyme N6-(lipoyl)lysine. Reaction R07618 (FsymDg_3218), as in step 6 of module M00009.
(5) From the product of step 3: 3-Methylbutanoyl-CoA <=> 3-Methylcrotonyl-CoA. 3-Methylbutanoyl-CoA + FAD <=> 3-Methylcrotonyl-CoA + FADH2 (R04095, EC 1.3.8.7). Catalysed by acyl-CoA dehydrogenase: FsymDg_0130, FsymDg_2011, FsymDg_2884, FsymDg_2901.
(6) 3-Methylcrotonyl-CoA <=> 3-Methylglutaconyl-CoA. Reaction R04138. No gene is listed for this step.
(7) 3-Methylglutaconyl-CoA <=> (S)-3-Hydroxy-3-methylglutaryl-CoA. Reaction R02085. No gene is listed for this step.
(8) (S)-3-Hydroxy-3-methylglutaryl-CoA <=> Acetoacetate. (S)-3-Hydroxy-3-methylglutaryl-CoA <=> Acetyl-CoA + Acetoacetate (R01360, EC 4.1.3.4). Catalysed by hydroxymethylglutaryl-CoA lyase: FsymDg_2015.

Methylcitrate cycle (module M00982, partly present):
(1) Oxaloacetate + Propanoyl-CoA <=> 2-Methylcitrate. Reaction R00931. No gene is listed for this step.
(2) 2-Methylcitrate <=> 2-Methyl-trans-aconitate. Reaction R11263. No gene is listed for this step.
(3) 2-Methyl-trans-aconitate <=> (Z)-But-2-ene-1,2,3-tricarboxylate. Reaction R11264. No gene is listed for this step.
- Alternative to steps 2-3: 2-Methylcitrate <=> (Z)-But-2-ene-1,2,3-tricarboxylate. 2-Methylcitrate <=> (Z)-But-2-ene-1,2,3-tricarboxylate + H2O (R04424, EC 4.2.1.79). Catalysed by 2-methylcitrate dehydratase: FsymDg_2693.
(4) (Z)-But-2-ene-1,2,3-tricarboxylate <=> (2S,3R)-3-Hydroxybutane-1,2,3-tricarboxylate. (2S,3R)-3-Hydroxybutane-1,2,3-tricarboxylate <=> (Z)-But-2-ene-1,2,3-tricarboxylate + H2O (R04425, EC 4.2.1.99). Catalysed by aconitate hydratase A / 2-methylisocitrate dehydratase: FsymDg_2171.
(5) (2S,3R)-3-Hydroxybutane-1,2,3-tricarboxylate <=> Succinate. (2S,3R)-3-Hydroxybutane-1,2,3-tricarboxylate <=> Pyruvate + Succinate (R00409, EC 4.1.3.30). Catalysed by methylisocitrate lyase: FsymDg_2692.
(6) Succinate <=> Fumarate. Reaction R02164 (FsymDg_0995, FsymDg_1433, FsymDg_0994, FsymDg_1432, FsymDg_0997, FsymDg_0996), as in step 8 of module M00009.
(7) Fumarate <=> (S)-Malate. Reaction R01082 (FsymDg_0800), as in step 9 of module M00009.
(8) (S)-Malate <=> Oxaloacetate. Reaction R00342 (FsymDg_3885), as in step 10 of module M00009. Alternatively: Reaction R00361 (FsymDg_0282), as in step 10 of module M00009.

Shikimate pathway, phosphoenolpyruvate + erythrose-4P => chorismate (module M00022, partly present):
(1) Phosphoenolpyruvate + D-Erythrose 4-phosphate <=> 2-Dehydro-3-deoxy-D-arabino-heptonate 7-phosphate. Phosphoenolpyruvate + D-Erythrose 4-phosphate + H2O <=> 2-Dehydro-3-deoxy-D-arabino-heptonate 7-phosphate + Orthophosphate (R01826, EC 2.5.1.54). Catalysed by 3-deoxy-7-phosphoheptulonate synthase: FsymDg_3145.
(2) 2-Dehydro-3-deoxy-D-arabino-heptonate 7-phosphate <=> 3-Dehydroquinate. 2-Dehydro-3-deoxy-D-arabino-heptonate 7-phosphate <=> 3-Dehydroquinate + Orthophosphate (R03083, EC 4.2.3.4). Catalysed by 3-dehydroquinate synthase: FsymDg_3325.
(3) 3-Dehydroquinate <=> 3-Dehydroshikimate. 3-Dehydroquinate <=> 3-Dehydroshikimate + H2O (R03084, EC 4.2.1.10). Catalysed by 3-dehydroquinate dehydratase II: FsymDg_3324.
(4) 3-Dehydroshikimate <=> Shikimate. Reaction R02413. No gene is listed for this step.
(5) Shikimate <=> Shikimate 3-phosphate. ATP + Shikimate <=> ADP + Shikimate 3-phosphate (R02412, EC 2.7.1.71). Catalysed by shikimate kinase: FsymDg_3326.
(6) Shikimate 3-phosphate <=> 5-O-(1-Carboxyvinyl)-3-phosphoshikimate. Phosphoenolpyruvate + Shikimate 3-phosphate <=> Orthophosphate + 5-O-(1-Carboxyvinyl)-3-phosphoshikimate (R03460, EC 2.5.1.19). Catalysed by 3-phosphoshikimate 1-carboxyvinyltransferase: FsymDg_0962.
(7) 5-O-(1-Carboxyvinyl)-3-phosphoshikimate <=> Chorismate. 5-O-(1-Carboxyvinyl)-3-phosphoshikimate <=> Chorismate + Orthophosphate (R01714, EC 4.2.3.5). Catalysed by chorismate synthase: FsymDg_3327.

Tryptophan biosynthesis, chorismate => tryptophan (module M00023, partly present):
(1) Chorismate <=> Anthranilate. Chorismate + Ammonia <=> Anthranilate + Pyruvate + H2O (R00985, EC 4.1.3.27). Catalysed by anthranilate synthase component I: FsymDg_2820. Alternatively: Chorismate + L-Glutamine <=> Anthranilate + Pyruvate + L-Glutamate (R00986, EC 4.1.3.27). Catalysed by anthranilate synthase component I: FsymDg_2820.
(2) Anthranilate <=> N-(5-Phospho-D-ribosyl)anthranilate. N-(5-Phospho-D-ribosyl)anthranilate + Diphosphate <=> Anthranilate + 5-Phospho-alpha-D-ribose 1-diphosphate (R01073, EC 2.4.2.18). Catalysed by anthranilate phosphoribosyltransferase: FsymDg_3187.
(3) N-(5-Phospho-D-ribosyl)anthranilate <=> 1-(2-Carboxyphenylamino)-1-deoxy-D-ribulose 5-phosphate (R03509, EC 5.3.1.24). Catalysed by phosphoribosyl isomerase A: FsymDg_2833.
(4) 1-(2-Carboxyphenylamino)-1-deoxy-D-ribulose 5-phosphate <=> Indoleglycerol phosphate. 1-(2-Carboxyphenylamino)-1-deoxy-D-ribulose 5-phosphate <=> Indoleglycerol phosphate + CO2 + H2O (R03508, EC 4.1.1.48). Catalysed by indole-3-glycerol phosphate synthase: FsymDg_2818.
(5) Indoleglycerol phosphate <=> L-Tryptophan. L-Serine + Indoleglycerol phosphate <=> L-Tryptophan + D-Glyceraldehyde 3-phosphate + H2O (R02722, EC 4.2.1.20). Catalysed by tryptophan synthase alpha chain: FsymDg_2816; tryptophan synthase beta chain: FsymDg_2817.

De novo pyrimidine biosynthesis, glutamine (+ PRPP) => UMP (module M00051, partly present):
(1) L-Glutamine <=> Carbamoyl phosphate. Reaction R00575 (FsymDg_3315, FsymDg_3316), as in step 2 of module M00978.
(2) Carbamoyl phosphate <=> N-Carbamoyl-L-aspartate. Carbamoyl phosphate + L-Aspartate <=> Orthophosphate + N-Carbamoyl-L-aspartate (R01397, EC 2.1.3.2). Catalysed by aspartate carbamoyltransferase catalytic subunit: FsymDg_3318.
(3) N-Carbamoyl-L-aspartate <=> (S)-Dihydroorotate. (S)-Dihydroorotate + H2O <=> N-Carbamoyl-L-aspartate (R01993, EC 3.5.2.3). Catalysed by dihydroorotase: FsymDg_3317.
(4) (S)-Dihydroorotate <=> Orotate. (S)-Dihydroorotate + Fumarate <=> Orotate + Succinate (R01867, EC 1.3.98.1). Catalysed by dihydroorotate dehydrogenase (fumarate): FsymDg_0518.
(5) Orotate + 5-Phospho-alpha-D-ribose 1-diphosphate <=> Orotidine 5'-phosphate. Orotidine 5'-phosphate + Diphosphate <=> Orotate + 5-Phospho-alpha-D-ribose 1-diphosphate (R01870, EC 2.4.2.10). Catalysed by orotate phosphoribosyltransferase: FsymDg_3985.
(6) Orotidine 5'-phosphate <=> UMP. Orotidine 5'-phosphate <=> UMP + CO2 (R00965, EC 4.1.1.23). Catalysed by orotidine-5'-phosphate decarboxylase: FsymDg_3314.

Glyoxylate cycle (module M00012, partly present):
(1) Acetyl-CoA + Oxaloacetate <=> Citrate. Reaction R00351 (FsymDg_0251, FsymDg_0253), as in step 1 of module M00009.
(2) Citrate <=> cis-Aconitate. Reaction R01325 (FsymDg_2171), as in step 2 of module M00009.
(3) cis-Aconitate <=> Isocitrate. Reaction R01900 (FsymDg_2171), as in step 2 of module M00009.
(4) Isocitrate <=> Glyoxylate. Reaction R00479. No gene is listed for this step.
(5) Acetyl-CoA + Glyoxylate <=> (S)-Malate. (S)-Malate + CoA <=> Acetyl-CoA + H2O + Glyoxylate (R00472, EC 2.3.3.9). Catalysed by malate synthase: FsymDg_2637. Alternatively: L-Malyl-CoA <=> Acetyl-CoA + Glyoxylate (R00473, EC 4.1.3.24). Catalysed by malyl-CoA/(S)-citramalyl-CoA lyase: FsymDg_0509. Then: L-Malyl-CoA + H2O <=> (S)-Malate + CoA (R10612). No gene is listed for this reaction.
(6) (S)-Malate <=> Oxaloacetate. Reaction R00342 (FsymDg_3885), as in step 10 of module M00009.

F420 biosynthesis, archaea (module M00378, partly present):
(1) 5-Amino-6-(1-D-ribitylamino)uracil <=> 5-Amino-5-(4-hydroxybenzyl)-6-(D-ribitylimino)-5,6-dihydrouracil. 5-Amino-6-(1-D-ribitylamino)uracil + L-Tyrosine + S-Adenosyl-L-methionine <=> 5-Amino-5-(4-hydroxybenzyl)-6-(D-ribitylimino)-5,6-dihydrouracil + Iminoglycine + L-Methionine + 5'-Deoxyadenosine (R12161, EC 2.5.1.147). Catalysed by FO synthase: FsymDg_1082.
(2) 5-Amino-5-(4-hydroxybenzyl)-6-(D-ribitylimino)-5,6-dihydrouracil <=> 7,8-Didemethyl-8-hydroxy-5-deazariboflavin. 5-Amino-5-(4-hydroxybenzyl)-6-(D-ribitylimino)-5,6-dihydrouracil + S-Adenosyl-L-methionine <=> 7,8-Didemethyl-8-hydroxy-5-deazariboflavin + Ammonia + L-Methionine + 5'-Deoxyadenosine (R12162, EC 4.3.1.32). Catalysed by FO synthase: FsymDg_1082.
(3) New starting compound: (2S)-2-Phospholactate <=> (2S)-Lactyl-2-diphospho-5'-guanosine. (2S)-2-Phospholactate + GTP <=> (2S)-Lactyl-2-diphospho-5'-guanosine + Diphosphate (R09397, EC 2.7.7.68). Catalysed by 2-phospho-L-lactate/phosphoenolpyruvate guanylyltransferase: FsymDg_3702.
(4) (2S)-Lactyl-2-diphospho-5'-guanosine + 7,8-Didemethyl-8-hydroxy-5-deazariboflavin <=> Coenzyme F420-0. 7,8-Didemethyl-8-hydroxy-5-deazariboflavin + (2S)-Lactyl-2-diphospho-5'-guanosine <=> Coenzyme F420-0 + GMP (R09398, EC 2.7.8.28). Catalysed by LPPG:FO 2-phospho-L-lactate transferase: FsymDg_1077.
(5) Coenzyme F420-0 <=> Coenzyme F420-1. Coenzyme F420-0 + GTP + L-Glutamate <=> Coenzyme F420-1 + GDP + Orthophosphate (R09399, EC 6.3.2.31). Catalysed by dehydro coenzyme F420 reductase / coenzyme F420-0:L-glutamate ligase / coenzyme F420-1:gamma-L-glutamate ligase: FsymDg_1076.
(6) Coenzyme F420-1 <=> Coenzyme F420. Coenzyme F420-1 + GTP + L-Glutamate <=> Coenzyme F420 + GDP + Orthophosphate (R09400, EC 6.3.2.34). Catalysed by dehydro coenzyme F420 reductase / coenzyme F420-0:L-glutamate ligase / coenzyme F420-1:gamma-L-glutamate ligase: FsymDg_1076.

Pimeloyl-ACP biosynthesis, BioC-BioH pathway, malonyl-ACP => pimeloyl-ACP (module M00572, partly present):
(1) Malonyl-[acyl-carrier protein] <=> Malonyl-[acp] methyl ester. Reaction R09543. No gene is listed for this step.
(2) Malonyl-[acp] methyl ester <=> 3-Ketoglutaryl-[acp] methyl ester. Malonyl-[acp] methyl ester + Malonyl-[acyl-carrier protein] <=> 3-Ketoglutaryl-[acp] methyl ester + CO2 + Acyl-carrier protein (R10115, EC 2.3.1.179). Catalysed by 3-oxoacyl-[acyl-carrier-protein] synthase II: FsymDg_3052, FsymDg_3053, FsymDg_3055, FsymDg_3571.
